A KEGG organism pathway
Organism: Buchnera aphidicola BCc (Prokaryotes > Bacteria > Enterobacteria > Buchnera)
Genes are placed on KEGG's reference pathway by orthology. The organism may not use every step.

Reactions
  1D-myo-Inositol 3-phosphate => myo-Inositol. 1D-myo-Inositol 3-phosphate + H2O <=> myo-Inositol + Orthophosphate (R01187, EC 3.1.3.25). Catalysed by myo-inositol-1(or 4)-monophosphatase: suhB (BCc_175).
  Inositol 1-phosphate => myo-Inositol. Inositol 1-phosphate + H2O <=> myo-Inositol + Orthophosphate (R01185, EC 3.1.3.25). Catalysed by myo-inositol-1(or 4)-monophosphatase: suhB.
  Glycerone phosphate => D-Glyceraldehyde 3-phosphate. D-Glyceraldehyde 3-phosphate <=> Glycerone phosphate (R01015, EC 5.3.1.1). Catalysed by triosephosphate isomerase (TIM): tpiA (BCc_188).
  myo-Inositol 4-phosphate => myo-Inositol. myo-Inositol 4-phosphate + H2O <=> myo-Inositol + Orthophosphate (R01186, EC 3.1.3.25). Catalysed by myo-inositol-1(or 4)-monophosphatase: suhB.

Name of this pathway: Inositol phosphate metabolism - Buchnera aphidicola BCc
KEGG pathway bcc00562
Class: Metabolism > Carbohydrate metabolism
